Model Exported from COBRA Toolbox (hongzhonglu/yeast_GEM_multi_omics_analysis): Fatty acid ester pathway
Organism: Saccharomyces cerevisiae S288C
17 reactions and 19 genes.

reaction | equation | compartment | EC | gene rule | PMID
alcohol acyltransferase (hexanoyl-CoA) | ethanol + hexanoyl-CoA <=> CoA + ethyl hexanoate | cytoplasm | - | EHT1 or EEB1 | -
alcohol acyltransferase (octanoyl-CoA) | ethanol + octanoyl-CoA <=> CoA + ethyl octanoate | cytoplasm | - | EHT1 or EEB1 | -
alcohol acyltransferase (butyryl-CoA) | ethanol + butanoyl-CoA <=> CoA + ethyl butanoate | cytoplasm | - | EHT1 or EEB1 | -
alcohol acyltransferase (decanoyl-CoA) | ethanol + decanoyl-CoA <=> CoA + ethyl decanoate | cytoplasm | - | EHT1 or EEB1 | -
pyruvate decarboxylase (aldedyde-forming) | 2-oxobutanoate + H+ => CO2 + propanal | cytoplasm | - | PDC6 or PDC1 or PDC5 | -
aldehyde dehydrogenase (1-propanol, NAD) | H+ + NADH + propanal => NAD + propanol | cytoplasm | - | ADH5 or SFA1 or ADH1 | -
aldehyde dehydrogenase (1-propanol, NADP) | H+ + NADPH + propanal => NADP(+) + propanol | cytoplasm | - | ADH7 or YPR1 or ADH6 | -
aldehyde dehydrogenase | H2O + NAD + propanal <=> H+ + NADH + propionate | cytoplasm | - | ALD2 or ALD3 or ALD4 | -
aldehyde dehydrogenase (methionol, NAD) | H+ + NADH + methional => NAD + methionol | cytoplasm | - | ADH5 or SFA1 or ADH1 | -
aldehyde dehydrogenase (methionol, NADP) | H+ + NADPH + methional => NADP(+) + methionol | cytoplasm | - | ADH7 or YPR1 or ADH6 | -
pyruvate decarboxylase (hydroxy-phenyl) | 3-(4-hydroxyphenyl)pyruvate + H+ => CO2 + (4-hydroxyphenyl)acetaldehyde | cytoplasm | - | PDC6 or PDC1 or PDC5 | -
aldehyde dehydrogenase (tyrosol, NAD) | H+ + NADH + (4-hydroxyphenyl)acetaldehyde => NAD + tyrosol | cytoplasm | - | ADH5 or SFA1 or ADH1 | -
aldehyde dehydrogenase (tyrosol, NADP) | H+ + NADPH + (4-hydroxyphenyl)acetaldehyde => NADP(+) + tyrosol | cytoplasm | - | ADH7 or YPR1 or ADH6 | -
short-chain-fatty-acid-CoA ligase (propionate) | ATP + CoA + propionate <=> AMP + diphosphate + propionyl-CoA | cytoplasm | - | FAA1 or FAA2 or FAA3 or FAA4 | -
alcohol acyltransferase (propionyl-CoA) | ethanol + propionyl-CoA <=> CoA + ethyl propionate | cytoplasm | - | EHT1 or EEB1 | -
isobutyraldehyde dehydrogenase, c | H2O + isobutyraldehyde + NAD <=> 2 H+ + NADH + isobutyrate | cytoplasm | - | ALD4 or ALD6 | -
2-methylbutanal dehydrogenase, c | 2-methylbutanal + H2O + NAD <=> 2 H+ + NADH + 2-methylbutyrate | cytoplasm | - | ALD4 or ALD6 | -